# Cardiolipin Biosynthesis CL(i-12:0/i-12:0/a-25:0/i-14:0)[rac] (SMP0376249)

Organism: Homo sapiens
Category: Metabolite Pathway / Metabolic

## Reactions among these elements
1. Dihydroxyacetone phosphate + NADH => Glycerol 3-phosphate + NAD; catalyst: Glycerol-3-phosphate dehydrogenase [NAD(+)], cytoplasmic (GPD1)
2. Isododecanoyl-CoA + Glycerol 3-phosphate => Coenzyme A + LysoPA(i-12:0/0:0); catalyst: Glycerol-3-phosphate acyltransferase (GPAM)
3. LysoPA(i-12:0/0:0) + Isododecanoyl-CoA => PA(i-12:0/i-12:0) + Coenzyme A; catalyst: 1-Acyl-sn-glycerol-3-phosphate acyltransferase epsilon (AGPAT5)
4. Cytidine triphosphate + PA(i-12:0/i-12:0) => Pyrophosphate + CDP-DG(i-12:0/i-12:0); catalyst: Phosphatidate cytidylyltransferase 2 (CDS2)
5. CDP-DG(i-12:0/i-12:0) + Glycerol 3-phosphate => PGP(i-12:0/i-12:0) + Cytidine monophosphate; catalyst: CDP-diacylglycerol--glycerol-3-phosphate 3-phosphatidyltransferase, mitochondrial (PGS1)

## Proteins
Glycerol-3-phosphate dehydrogenase [NAD(+)], cytoplasmic (GPD1, P21695); 1-Acyl-sn-glycerol-3-phosphate acyltransferase epsilon (AGPAT5, Q9NUQ2); Phosphatidate cytidylyltransferase 2 (CDS2, O95674); CDP-diacylglycerol--glycerol-3-phosphate 3-phosphatidyltransferase, mitochondrial (PGS1, Q32NB8); Phosphatidylglycerophosphatase and protein-tyrosine phosphatase 1 (PTPMT1, Q8WUK0); Cardiolipin synthase (CRLS1, Q9UJA2); Glycerol-3-phosphate acyltransferase

## Genes in the diagram
GPAM

## Metabolites
CDP-DG(a-25:0/i-14:0); CDP-DG(i-12:0/i-12:0); Coenzyme A; Cytidine monophosphate; Cytidine triphosphate; Dihydroxyacetone phosphate; Glycerol 3-phosphate; Hydrogen Ion; Isododecanoyl-CoA; LysoPA(i-12:0/0:0); NAD; NADH; PA(i-12:0/i-12:0); PG(16:0/16:0); PGP(i-12:0/i-12:0); Phosphate; Pyrophosphate; Water

## Summary
Cardiolipin (CL) is an important component of the inner mitochondrial membrane where it constitutes about 20% of the total lipid composition. It is essential for the optimal function of numerous enzymes that are involved in mitochondrial energy metabolism (Wikipedia). Cardiolipin biosynthesis occurs mainly in the mitochondria, but there also exists an alternative synthesis route for CDP-diacylglycerol that takes place in the endoplasmic reticulum. This second route may supplement this pathway. All membrane-localized enzymes are coloured dark green in the image. First, dihydroxyacetone phosphate (or glycerone phosphate) from glycolysis is used by the cytosolic enzyme glycerol-3-phosphate dehydrogenase [NAD(+)] to synthesize sn-glycerol 3-phosphate. Second, the mitochondrial outer membrane enzyme glycerol-3-phosphate acyltransferase esterifies an acyl-group to the sn-1 position of sn-glycerol 3-phosphate to form 1-acyl-sn-glycerol 3-phosphate (lysophosphatidic acid or LPA). Third, the enzyme 1-acyl-sn-glycerol-3-phosphate acyltransferase converts LPA into phosphatidic acid (PA or 1,2-diacyl-sn-glycerol 3-phosphate) by esterifying an acyl-group to the sn-2 position of the glycerol backbone. PA is then transferred to the inner mitochondrial membrane to continue cardiolipin synthesis. Fourth, magnesium-dependent phosphatidate cytidylyltransferase catalyzes the conversion of PA into CDP-diacylglycerol. Fifth, CDP-diacylglycerol--glycerol-3-phosphate 3-phosphatidyltransferase synthesizes phosphatidylglycerophosphate (PGP). Sixth, phosphatidylglycerophosphatase and protein-tyrosine phosphatase dephosphorylates PGP to form phosphatidylglycerol (PG). Last, cardiolipin synthase catalyzes the synthesis of cardiolipin by transferring a phosphatidyl group from a second CDP-diacylglycerol to PG. It requires a divalent metal cation cofactor.

## References
PMID 16678169, PMID 21173190, PMID 22409430, PMID 18238778, PMID 24549054, PMID 7772607, PMID 14702039, PMID 17974005